Vitamin B6 metabolism in Yarrowia lipolytica
Subsystem of Genome-scale model of Yarrowia lipolytica W29 (yhong075-sketch/iyali26_gem), a genome-scale metabolic model of Yarrowia lipolytica. It holds 8 reactions and 6 genes.

1. pyridoxamine 5'-phosphate oxidase, EC 1.4.3.5
   H2O + oxygen + pyridoxamine 5'-phosphate -> ammonium + hydrogen peroxide + pyridoxal 5'-phosphate  (cytoplasm)
   Genes: YALI1_D17482g [YALI1D17482g]

2. pyridoxine 5'-phosphate oxidase, EC 1.4.3.5
   oxygen + pyridoxine 5'-phosphate <-> hydrogen peroxide + pyridoxal 5'-phosphate  (cytoplasm)
   Genes: YALI1_D17482g [YALI1D17482g]

3. pyridoxine oxidase, EC 1.4.3.5
   oxygen + pyridoxine -> hydrogen peroxide + pyridoxal  (cytoplasm)
   Genes: YALI1_D17482g [YALI1D17482g]

4. pyridoxal oxidase, EC 1.4.3.5
   2 H2O + ammonium + 0.5 oxygen + pyridoxal + H+_p+1 -> 2 hydrogen peroxide + pyridoxamine  (cytoplasm)
   Genes: YALI1_D17482g [YALI1D17482g]

5. Pyridoxine:NADP+ 4-oxidoreductase, EC 1.1.1.65
   NADP(+)_C21H28N7O17P3 + pyridoxine <-> H+_p+1 + NADPH + pyridoxal  (cytoplasm)
   Genes: YALI1_F03136g [YALI1F03136g]

6. 4-hydroxy-L-threonine synthase, EC 4.2.3.1
   H2O + 4-(phosphonooxy)-L-threonine + 2 H+_p+1 -> phosphate + 4-hydroxy-L-threonine  (cytoplasm)
   Genes: YALI1_F30459g [YALI1F30459g]

7. NO NAME, EC 3.5.1.2, 4.3.3.6
   D-ribulose 5-phosphate + L-glutamine + glyceraldehyde 3-phosphate + 2 H+_p+1 -> 3 H2O + phosphate + L-glutamate + pyridoxal 5'-phosphate  (cytoplasm)
   Genes: YALI1_E24461g [YALI1E24461g] and YALI1_C33299g [YALI1C33299g]

8. pyridoxine kinase, EC 2.7.1.35, 2.7.1.-
   ATP + pyridoxine -> ADP + pyridoxine 5'-phosphate  (cytoplasm)
   Genes: COBRAProtein874 [YALI1A08512g]